Cupriavidus_1 (cgj-tang/MAMBO_MCMC_run): Glycine, serine and threonine metabolism
Organism: an organism or community that the file does not name
27 reactions and 49 genes.
The model file names no subsystems; reactions are grouped by the subsystem or pathway that their identifiers have in BiGG, VMH, KEGG or MetaCyc, so a group may be only a fragment of its pathway.

1. Sarcosine:oxygen oxidoreductase (demethylating), EC 1.5.3.1
   H2O + O2 + Sarcosine → H2O2 + Glycine + Formaldehyde  (cytosol_0)
   Genes: unknown gene and (kb|g.1152.peg.5986)

2. L-Threonine acetaldehyde-lyase, EC 4.1.2.5
   L-Threonine ⇌ Glycine + Acetaldehyde  (cytosol_0)
   Genes: kb|g.1152.peg.2030

3. glycine:lipoylprotein oxidoreductase (decarboxylating and, EC 1.4.4.2
   Glycine + H+ + Lipoylprotein → CO2 + S-Aminomethyldihydrolipoylprotein  (cytosol_0)
   Genes: kb|g.1152.peg.3902

4. S-aminomethyldihydrolipoylprotein:(6S)-tetrahydrofolate, EC 2.1.2.10
   Tetrahydrofolate + S-Aminomethyldihydrolipoylprotein → NH3 + 5-10-Methylenetetrahydrofolate + Dihydrolipolprotein  (cytosol_0)
   Genes: (kb|g.1152.peg.3930) and (kb|g.1152.peg.3055)

5. 5,10-Methylenetetrahydrofolate:glycine hydroxymethyltransferase, EC 2.1.2.1
   H2O + Glycine + 5-10-Methylenetetrahydrofolate ⇌ L-Serine + Tetrahydrofolate  (cytosol_0)
   Genes: kb|g.1152.peg.2762

6. L-Serine hydro-lyase (adding indoleglycerol-phosphate), EC 4.2.1.20
   L-Serine + Indoleglycerol phosphate → H2O + L-Tryptophan + Glyceraldehyde3-phosphate  (cytosol_0)
   Genes: (kb|g.1152.peg.2712) and (kb|g.1152.peg.2226)

7. L-serine ammonia-lyase, EC 4.2.1.13, 4.3.1.17, 4.3.1.19
   L-Serine → NH3 + Pyruvate  (cytosol_0)
   Genes: (kb|g.1152.peg.3554) or (kb|g.1152.peg.4584)

8. dihydrolipoylprotein:NAD+ oxidoreductase, EC 1.8.1.4
   NAD + Dihydrolipolprotein ⇌ NADH + H+ + Lipoylprotein  (cytosol_0)
   Genes: (kb|g.1152.peg.4048) or ((kb|g.1152.peg.3930) and unknown genes or ((kb|g.1152.peg.3930) and (kb|g.1152.peg.3902))

9. Aminoacetic acid:oxygen oxidoreductase (deaminating), EC 1.4.3.19, 1.4.3.2, 1.4.3.3
   H2O + O2 + Glycine → NH3 + H2O2 + Glyoxalate  (cytosol_0)
   Genes: kb|g.1152.peg.5563

10. Succinyl-CoA:glycine C-succinyl-transferase(decarboxylating), EC 2.3.1.29
   Acetyl-CoA + Glycine ⇌ CoA + L-2-Amino-acetoacetate  (cytosol_0)
   Genes: kb|g.1152.peg.4779

11. L-Threonine:NAD+ oxidoreductase, EC 1.1.1.103
   NAD + L-Threonine ⇌ NADH + H+ + L-2-Amino-acetoacetate  (cytosol_0)
   Genes: kb|g.1152.peg.4970

12. L-Homoserine:NADP+ oxidoreductase, EC 1.1.1.3
   NADP + L-Homoserine ⇌ NADPH + H+ + L-Aspartate4-semialdehyde  (cytosol_0)
   Genes: kb|g.1152.peg.1672

13. L-Homoserine:NAD+ oxidoreductase, EC 1.1.1.3
   NAD + L-Homoserine ⇌ NADH + H+ + L-Aspartate4-semialdehyde  (cytosol_0)
   Genes: kb|g.1152.peg.1672

14. D-Glycerate:NADP+ 2-oxidoreductase, EC 1.1.1.26, 1.1.1.29, 1.1.1.81
   NAD + Glycerate ⇌ NADH + H+ + Hydroxypyruvate  (cytosol_0)
   Genes: (kb|g.1152.peg.4252) or (kb|g.1152.peg.2524)

15. D-Glycerate:NADP+ 2-oxidoreductase, EC 1.1.1.79, 1.1.1.81
   NADP + Glycerate ⇌ NADPH + H+ + Hydroxypyruvate  (cytosol_0)
   Genes: (kb|g.1152.peg.4252) or (kb|g.1152.peg.2524)

16. 3-Phosphoserine:2-oxoglutarate aminotransferase, EC 2.6.1.52
   2-Oxoglutarate + phosphoserine ⇌ L-Glutamate + 3-Phosphonooxypyruvate  (cytosol_0)
   Genes: kb|g.1152.peg.147

17. 3-Phospho-D-glycerate:NAD+ 2-oxidoreductase, EC 1.1.1.95
   NAD + 3-Phosphoglycerate ⇌ NADH + H+ + 3-Phosphonooxypyruvate  (cytosol_0)
   Genes: (kb|g.1152.peg.4223) or (kb|g.1152.peg.4397) or (kb|g.1152.peg.6343) or (kb|g.1152.peg.3030) or (kb|g.1152.peg.5173) or (kb|g.1152.peg.4390) or (kb|g.1152.peg.996) or (kb|g.1152.peg.3399) or (kb|g.1152.peg.4775)

18. ATP:L-homoserine O-phosphotransferase, EC 2.7.1.39
   ATP + L-Homoserine ⇌ ADP + O-Phospho-L-homoserine  (cytosol_0)
   Genes: kb|g.1152.peg.2131

19. O-Phospho-L-homoserine phospho-lyase (adding water), EC 4.2.3.1, 4.2.99.2
   H2O + O-Phospho-L-homoserine → Phosphate + H+ + L-Threonine  (cytosol_0)
   Genes: (kb|g.1152.peg.1900) or (kb|g.1152.peg.3246)

20. L-threonine ammonia-lyase, EC 4.3.1.19
   L-Threonine → NH3 + 2-Oxobutyrate  (cytosol_0)
   Genes: (kb|g.1152.peg.4980) or (kb|g.1152.peg.6638)

21. ATP:L-aspartate 4-phosphotransferase, EC 2.7.2.4
   ATP + L-Aspartate + H+ ⇌ ADP + 4-Phospho-L-aspartate  (cytosol_0)
   Genes: kb|g.1152.peg.698

22. L-Aspartate-4-semialdehyde:NADP+ oxidoreductase (phosphorylating), EC 1.2.1.11
   NADPH + 4-Phospho-L-aspartate → NADP + Phosphate + L-Aspartate4-semialdehyde  (cytosol_0)
   Genes: kb|g.1152.peg.2698

23. ATP:(R)-glycerate 3-phosphotransferase, EC 2.7.1.31
   ATP + Glycerate ⇌ ADP + 3-Phosphoglycerate  (cytosol_0)
   Genes: ((kb|g.1152.peg.3630) or (kb|g.1152.peg.1087) or (kb|g.1152.peg.6011)) or (kb|g.1152.peg.4154)

24. L-O-Phosphoserine phosphohydrolase, EC 3.1.3.3
   H2O + phosphoserine → Phosphate + L-Serine + H+  (cytosol_0)
   Genes: (kb|g.1152.peg.2640) or (kb|g.1152.peg.97) or (kb|g.1152.peg.4650)

25. choline dehydrogenase, EC 1.1.1.1
   NAD + Choline ⇌ NADH + H+ + Betaine aldehyde  (cytosol_0)
   Genes: (kb|g.1152.peg.3465) or (kb|g.1152.peg.5647) or (kb|g.1152.peg.5960) or (kb|g.1152.peg.5222) or (kb|g.1152.peg.5007)

26. p-cumic alcohol:NAD+ oxidoreductase, EC 1.2.1.8
   H2O + NAD + Betaine aldehyde → NADH + 2 H+ + BET  (cytosol_0)
   Genes: (kb|g.1152.peg.1499) or (kb|g.1152.peg.5175) or (kb|g.1152.peg.5553)

27. p-Cumic alcohol:NADP+ oxidoreductase, EC 1.2.1.8
   H2O + NADP + Betaine aldehyde → NADPH + 2 H+ + BET  (cytosol_0)
   Genes: (kb|g.1152.peg.1499) or (kb|g.1152.peg.5175) or (kb|g.1152.peg.5553)

Genes: kb|g.1152.peg.2030, kb|g.1152.peg.5986, kb|g.1152.peg.1672, kb|g.1152.peg.4252, kb|g.1152.peg.2524, kb|g.1152.peg.4223, kb|g.1152.peg.4397, kb|g.1152.peg.6343, kb|g.1152.peg.3030, kb|g.1152.peg.5173, kb|g.1152.peg.4390, kb|g.1152.peg.996, kb|g.1152.peg.3399, kb|g.1152.peg.4775, kb|g.1152.peg.4980, kb|g.1152.peg.6638, kb|g.1152.peg.3902, kb|g.1152.peg.1900, kb|g.1152.peg.3246, kb|g.1152.peg.2712, kb|g.1152.peg.2226, kb|g.1152.peg.1499, kb|g.1152.peg.5175, kb|g.1152.peg.5553, kb|g.1152.peg.5563, kb|g.1152.peg.147, kb|g.1152.peg.2131, kb|g.1152.peg.2762, kb|g.1152.peg.3554, kb|g.1152.peg.4584, kb|g.1152.peg.4779, kb|g.1152.peg.698, kb|g.1152.peg.3930, kb|g.1152.peg.3055, kb|g.1152.peg.3630, kb|g.1152.peg.1087, kb|g.1152.peg.6011, kb|g.1152.peg.4154, kb|g.1152.peg.2698, kb|g.1152.peg.4048, kb|g.1152.peg.4970, kb|g.1152.peg.2640, kb|g.1152.peg.97, kb|g.1152.peg.4650, kb|g.1152.peg.3465, kb|g.1152.peg.5647, kb|g.1152.peg.5960, kb|g.1152.peg.5222, kb|g.1152.peg.5007